Flagellar assembly - Streptococcus thermophilus ND03
KEGG pathway stn02040
Organism: Streptococcus thermophilus ND03 (Prokaryotes > Bacteria > Bacilli > Streptococcus)
Projected from a reference pathway through KEGG orthologs, so not all of it need apply to this organism.
Class: Cellular Processes > Cell motility

## Genes
STND_0934: Amino acid ABC superfamily ATP binding cassette transporter, binding protein [K02424]
STND_1591: Polar amino acid ABC uptake transporter substrate binding protein [K02424]
STND_0289: ABC-type amino acid transport/signal transduction system, periplasmic component/domain [K02424]
STND_1419: RNA polymerase sigma factor [K03086]
